One subsystem of iMM904_NADcorrected_1127_FTHFLm_YPEtoh (tlawrence3/Tasmanian-Devil), a genome-scale metabolic model of Saccharomyces cerevisiae S288C: 5 reactions.

1. CO2 nuclear transport via diffusion
   CO2 [nucleus] <-> CO2 [cytoplasm]

2. H2O transport nuclear
   H2O [nucleus] <-> H2O [cytoplasm]

3. bicarbonate nuclear transport via diffusion
   Bicarbonate [cytoplasm] <-> Bicarbonate [nucleus]

4. aspartate nuclear transport via proton symport
   L_Aspartate [cytoplasm] + H [cytoplasm] <-> L_Aspartate [nucleus] + H [nucleus]

5. L aspartate nuclear transport via diffusion
   L_Aspartate [nucleus] <-> L_Aspartate [cytoplasm]

Subsystem: Transport Nuclear